Central Metabolism in an organism or community that the file does not name
Subsystem of SRR9205993.asm1 (Gibbons-Lab/2021_microbiome_course_data), a genome-scale metabolic model of an organism or community that the file does not name. It holds 5 reactions and 8 genes.
The model file names no subsystems; reactions are grouped by the subsystem or pathway that their identifiers have in BiGG, VMH, KEGG or MetaCyc, so a group may be only a fragment of its pathway.

1. 1,3-propanediol dehydrogenase, EC 1.1.1.202
   3-Hydroxypropanal + H+ + NADH <-> 1,3-Propanediol + NAD+  (cytosol)
   Genes: k141_43_183
   Rhea 23188, 23189; KEGG R03119; MetaNetX MNXR94691

2. Isobutyryl-CoA mutase, EC 5.4.99.13
   Butanoyl-CoA <-> Isobutyryl-CoA  (cytosol)
   Genes: k141_43_250
   Rhea 13141, 13142; KEGG R01181; MetaNetX MNXR100777

3. 3-oxoacid CoA-transferase (Succinyl-CoA: acetoacetate), EC 2.8.3.5
   Acetoacetate + Succinyl-CoA <-> Acetoacetyl-CoA + Succinate  (cytosol)
   Genes: k141_24_28
   Rhea 25480, 25481; KEGG R00410; MetaNetX MNXR102148

4. Fumarate reductase / succinate dehydrogenase (irreversible) (periplasmic, membrane potential dissipating)
   2 H+ [periplasm] + Menaquinone 8 [cytosol] + Succinate [cytosol] -> Fumarate [cytosol] + 2 H+ [cytosol] + Menaquinol 8 [cytosol]
   Genes: k141_21_41 or (k141_29_66 and k141_29_67 and k141_29_68)
   MetaNetX MNXR99638

5. Pyruvate,phosphate dikinase., EC 2.7.9.1
   ATP + Phosphate + Pyruvate -> AMP + H+ + Phosphoenolpyruvate + Diphosphate  (cytosol)
   Genes: k141_43_245
   Rhea 10756, 10757; KEGG R00206; MetaNetX MNXR103107

Genes: k141_43_183, k141_21_41, k141_29_66, k141_29_67, k141_29_68, k141_43_250, k141_24_28, k141_43_245